Glycolysis / Gluconeogenesis in an organism or community that the file does not name
Subsystem of MycoTube_base (Unsaif/metabolic_modelling_advancements), a genome-scale metabolic model of an organism or community that the file does not name. It holds 21 reactions and 28 genes.
The model file names no subsystems; reactions are grouped by the subsystem or pathway that their identifiers have in BiGG, VMH, KEGG or MetaCyc, so a group may be only a fragment of its pathway.

reaction | equation | compartment | EC | gene rule | PMID
ENO: Enolase | D-Glycerate 2-phosphate <-> H2O + Phosphoenolpyruvate | cytosol | 4.2.1.11 | NP_215539.1 | -
PYK: Pyruvate kinase | ADP + H+ + Phosphoenolpyruvate -> ATP + Pyruvate | cytosol | 2.7.1.40 | NP_216133.1 | -
LDH_L: L-lactate dehydrogenase | L-Lactate + NAD+ <-> H+ + NADH + Pyruvate | cytosol | 1.1.1.27 | NP_215208.1 | -
PDH: Pyruvate dehydrogenase | CoA + NAD+ + Pyruvate -> Acetyl-CoA + CO2 + NADH | cytosol | 2.3.1.12 | (NP_214976.1 and NP_216731.1 and NP_216757.3) or (NP_215358.1 and NP_216731.1 and NP_216757.3) | -
PPS: Phosphoenolpyruvate synthase | ATP + H2O + Pyruvate -> AMP + 2 H+ + Phosphoenolpyruvate + Phosphate | cytosol | 2.7.9.2 | NP_216563.1 | -
GCCc: Glycine-cleavage complex | NAD+ + Dihydrolipolprotein -> H+ + NADH + Lipoylprotein | cytosol | 1.8.1.4 | NP_217820.1 and YP_177756.1 | -
HEX1: Hexokinase (D-glucose:ATP) | ATP + D-Glucose -> ADP + D-Glucose 6-phosphate + H+ | cytosol | 2.7.1.2 | NP_215164.1 | -
PGI: Glucose-6-phosphate isomerase | D-Glucose 6-phosphate <-> D-Fructose 6-phosphate | cytosol | 5.3.1.9 | NP_215461.1 | -
PFK: Phosphofructokinase | ATP + D-Fructose 6-phosphate -> ADP + D-Fructose 1,6-bisphosphate + H+ | cytosol | 2.7.1.11 | NP_216545.1 and NP_217526.1 | -
FBA: Fructose-bisphosphate aldolase | D-Fructose 1,6-bisphosphate <-> Dihydroxyacetone phosphate + Glyceraldehyde 3-phosphate | cytosol | 4.1.2.13 | NP_214877.1 | -
TPI: Triose-phosphate isomerase | Dihydroxyacetone phosphate <-> Glyceraldehyde 3-phosphate | cytosol | 5.3.1.1 | NP_215954.1 | -
GAPD: Glyceraldehyde-3-phosphate dehydrogenase | Glyceraldehyde 3-phosphate + NAD+ + Phosphate <-> 3-Phospho-D-glyceroyl phosphate + H+ + NADH | cytosol | 1.2.1.59 | NP_215952.1 | -
PGK: Phosphoglycerate kinase | 3-Phospho-D-glycerate + ATP <-> 3-Phospho-D-glyceroyl phosphate + ADP | cytosol | 2.7.2.3 | NP_215953.1 | -
FBP: Fructose-bisphosphatase | D-Fructose 1,6-bisphosphate + H2O -> D-Fructose 6-phosphate + Phosphate | cytosol | 3.1.3.11 | NP_215615.3 or NP_217653.1 | -
PEPCK_re: PEPCK re | GTP + Oxaloacetate -> CO2 + GDP + Phosphoenolpyruvate | cytosol | 4.1.1.32 | NP_214725.1 | -
PGM: Phosphoglycerate mutase | D-Glycerate 2-phosphate <-> 3-Phospho-D-glycerate | cytosol | 5.4.2.12 | NP_214631.1 or NP_216744.1 or YP_177731.1 | -
GLBRAN2: 1,4-alpha-glucan branching enzyme (glycogen -> bglycogen) | Glycogen -> Branching glycogen | cytosol | 2.4.1.18 | NP_215842.1 | -
GLDBRAN2: Glycogen debranching enzyme (bglycogen -> glycogen) | Branching glycogen -> Glycogen | cytosol | 2.4.1.18 | YP_177821.1 | -
GLCP: Glycogen phosphorylase | Glycogen + Phosphate -> D-Glucose 1-phosphate | cytosol | - | NP_215842.1 or NP_215844.1 | -
GLGC: Glucose-1-phosphate adenylyltransferase | ATP + D-Glucose 1-phosphate + H+ -> ADPglucose + Diphosphate | cytosol | 2.7.7.27 | NP_215729.1 | -
GLCS1: Glycogen synthase (ADPGlc) | ADPglucose -> ADP + Glycogen + H+ | cytosol | 2.4.1.21 | - | -